A KEGG organism pathway
Organism: Microbulbifer sp. YPW1 (Prokaryotes > Bacteria > other Gammaproteobacteria > Microbulbifer)
Genes are placed on KEGG's reference pathway by orthology. The organism may not use every step.
Only part of this genome's gene assignments is listed here.

Reaction sequence 1 (genes listed for only part of it):
(1) D-Fructose 6-phosphate => D-Glucosamine 6-phosphate. Reaction R00768.
(2) D-Glucosamine 6-phosphate <=> alpha-D-Glucosamine 1-phosphate. alpha-D-Glucosamine 1-phosphate <=> D-Glucosamine 6-phosphate (R02060, EC 5.4.2.10). Catalysed by phosphoglucosamine mutase: glmM (HUW35_02370).
(3) alpha-D-Glucosamine 1-phosphate => N-Acetyl-alpha-D-glucosamine 1-phosphate. Acetyl-CoA + alpha-D-Glucosamine 1-phosphate <=> CoA + N-Acetyl-alpha-D-glucosamine 1-phosphate (R05332, EC 2.3.1.157). Catalysed by bifunctional UDP-N-acetylglucosamine pyrophosphorylase / glucosamine-1-phosphate N-acetyltransferase: glmU (HUW35_06635).
(4) N-Acetyl-alpha-D-glucosamine 1-phosphate => UDP-N-acetyl-alpha-D-glucosamine. UTP + N-Acetyl-alpha-D-glucosamine 1-phosphate <=> Diphosphate + UDP-N-acetyl-alpha-D-glucosamine (R00416, EC 2.7.7.23). Catalysed by bifunctional UDP-N-acetylglucosamine pyrophosphorylase / glucosamine-1-phosphate N-acetyltransferase: glmU.
(5) UDP-N-acetyl-alpha-D-glucosamine => UDP-N-acetyl-3-(1-carboxyvinyl)-D-glucosamine. Phosphoenolpyruvate + UDP-N-acetyl-alpha-D-glucosamine <=> UDP-N-acetyl-3-(1-carboxyvinyl)-D-glucosamine + Orthophosphate (R00660, EC 2.5.1.7). Catalysed by UDP-N-acetylglucosamine 1-carboxyvinyltransferase: murA (HUW35_01205).
(6) UDP-N-acetyl-3-(1-carboxyvinyl)-D-glucosamine => UDP-N-acetylmuramate. UDP-N-acetylmuramate + NAD+ <=> UDP-N-acetyl-3-(1-carboxyvinyl)-D-glucosamine + NADH + H+ (R03191, EC 1.3.1.98). Catalysed by UDP-N-acetylmuramate dehydrogenase: murB (HUW35_15250). Alternatively: UDP-N-acetylmuramate + NADP+ <=> UDP-N-acetyl-3-(1-carboxyvinyl)-D-glucosamine + NADPH + H+ (R03192, EC 1.3.1.98). Catalysed by UDP-N-acetylmuramate dehydrogenase: murB.

Reaction sequence 2 (genes listed for only part of it):
(1) alpha-D-Glucose => alpha-D-Glucose 6-phosphate. ATP + alpha-D-Glucose <=> ADP + alpha-D-Glucose 6-phosphate (R01786, EC 2.7.1.2). Catalysed by glucokinase: glk (HUW35_09155).
(2) alpha-D-Glucose 6-phosphate <=> D-Glucose 1-phosphate. Reaction R00959.
(3) D-Glucose 1-phosphate <=> UDP-glucose. UTP + D-Glucose 1-phosphate <=> Diphosphate + UDP-glucose (R00289, EC 2.7.7.9). Catalysed by UTP--glucose-1-phosphate uridylyltransferase: galU (HUW35_01820), galU (HUW35_02620).

Further reactions:
alpha-D-Galactose => alpha-D-Galactose 1-phosphate. ATP + alpha-D-Galactose <=> ADP + alpha-D-Galactose 1-phosphate (R01092, EC 2.7.1.6). Catalysed by galactokinase: galK (HUW35_09475).
Chitin => N-Acetyl-D-glucosamine. Chitin + H2O <=> N-Acetyl-D-glucosamine + Chitin (R01206, EC 3.2.1.14). Catalysed by chitinase: HUW35_11895.
N-Acetyl-D-glucosamine 6-phosphate => D-Glucosamine 6-phosphate. N-Acetyl-D-glucosamine 6-phosphate + H2O <=> D-Glucosamine 6-phosphate + Acetate (R02059, EC 3.5.1.25). Catalysed by N-acetylglucosamine-6-phosphate deacetylase: nagA (HUW35_10995).
Chitin => Chitobiose. Chitin + H2O <=> Chitobiose + Chitin (R02334, EC 3.2.1.14). Catalysed by chitinase: HUW35_11895.
Chitobiose => N-Acetyl-D-glucosamine. Chitobiose + H2O <=> 2 N-Acetyl-D-glucosamine (R00022, EC 3.2.1.52). Catalysed by beta-N-acetylhexosaminidase: nagZ (HUW35_14780); hexosaminidase: HUW35_00455.
N-Acetylmuramic acid 6-phosphate <=> N-Acetyl-D-glucosamine 6-phosphate. (R)-Lactate + N-Acetyl-D-glucosamine 6-phosphate <=> N-Acetylmuramic acid 6-phosphate + H2O (R08555, EC 4.2.1.126). Catalysed by N-acetylmuramic acid 6-phosphate etherase: murQ (HUW35_13750), murQ (HUW35_17560).
alpha-D-Glucose 6-phosphate <=> beta-D-Fructose 6-phosphate (R02740, EC 5.3.1.9). Catalysed by glucose-6-phosphate isomerase: pgi (HUW35_00560), pgi (HUW35_11010).
alpha-D-Glucose 6-phosphate <=> D-Fructose 6-phosphate (R13199, EC 5.3.1.9). Catalysed by glucose-6-phosphate isomerase: pgi.
D-Glucose 1-phosphate => dTDP-glucose. dTTP + D-Glucose 1-phosphate <=> Diphosphate + dTDP-glucose (R02328, EC 2.7.7.24). Catalysed by glucose-1-phosphate thymidylyltransferase: rfbA (HUW35_01790).

The pathway described above: Amino sugar and nucleotide sugar metabolism - Microbulbifer sp. YPW1
KEGG pathway micy00520
Class: Metabolism > Glycan biosynthesis and metabolism

Modules complete in this genome:
UDP-GlcNAc biosynthesis, prokaryotes, Fru-6P => UDP-GlcNAc (M00909)
UDP-MurNAc biosynthesis, Fru-6P => UDP-MurNAc (M00995)
